Riboflavin metabolism in Staphylococcus aureus subsp. aureus 71193
Subsystem of Path2Models BMID000000142609, a genome-scale metabolic model of Staphylococcus aureus subsp. aureus 71193. It holds 11 reactions and 6 genes.
The model assigns no subsystems; reactions are grouped by the KEGG pathway of their KEGG reaction, so a group may be only a fragment of its pathway. Arrows are two-way because the pipeline did not curate directions.

- H(+) + ATP + flavin mononucleotide ⇌ diphosphate(3-) + FAD in the intracellular. ATP:FMN adenylyltransferase (EC 2.7.7.2), encoded by ST398NM01_1274.
- 3 H2O + GTP ⇌ 2 H(+) + diphosphate(3-) + formate + 2,5-diamino-4-hydroxy-6-(5-phosphonatoribosylamino)pyrimidine(3-) in the intracellular. GTP 7,8-8,9-dihydrolase (diphosphate-forming) (EC 3.5.4.25), encoded by ST398NM01_1820.
- H(+) + H2O + 2,5-diamino-4-hydroxy-6-(5-phosphonatoribosylamino)pyrimidine(3-) ⇌ NH4(+) + 5-amino-6-(5-phospho-D-ribosylamino)uracil in the intracellular. 2,5-Diamino-6-hydroxy-4-(5-phosphoribosylamino)-pyrimidine 2-aminohydrolase (EC 3.5.4.26), encoded by ST398NM01_1822.
- H(+) + 5-amino-6-(5-phospho-D-ribosylamino)uracil + NADPH ⇌ 5-amino-6-(5-phospho-D-ribitylamino)uracil + NADP(+) in the intracellular. 5-amino-6-(5-phosphoribitylamino)uracil:NADP+ 1'-oxidoreductase (EC 1.1.1.193), encoded by ST398NM01_1822.
- 2 H(+) + flavin mononucleotide + NADPH ⇌ FMNH2 + NADP(+) in the intracellular. FMNH2:NADP+ oxidoreductase (EC 1.5.1.-, 1.5.1.29, 1.5.1.38, 1.5.1.39), encoded by ST398NM01_0420.
- 2 H(+) + NADH(2-) + flavin mononucleotide ⇌ FMNH2 + NAD(+) in the intracellular. FMNH2:NAD+ oxidoreductase (EC 1.5.1.-, 1.5.1.29, 1.5.1.39, 1.5.1.41, 1.5.1.42), encoded by ST398NM01_0420.
- H(+) + 1-deoxy-L-glycero-tetrulose 4-phosphate + formate ⇌ D-ribulose 5-phosphate(2-) in the intracellular. D-ribulose 5-phosphate formate-lyase (L-3,4-dihydroxybutan-2-one 4-phosphate-forming) (EC 4.1.99.12), encoded by ST398NM01_1820.
- H(+) + flavin mononucleotide + ADP ⇌ riboflavin + ATP in the intracellular. ATP:riboflavin 5'-phosphotransferase (EC 2.7.1.26), encoded by ST398NM01_1274.
- H(+) + riboflavin + 5-amino-6-(D-ribitylamino)uracil ⇌ H(+) + 2 6,7-dimethyl-8-(1-D-ribityl)lumazine in the intracellular. 6,7-Dimethyl-8-(1-D-ribityl)lumazine:6,7-dimethyl-8-(1-D-ribityl)lumazine 2,3-butanediyltransferase (EC 2.5.1.9), encoded by ST398NM01_1821.
- H(+) + 6,7-dimethyl-8-(1-D-ribityl)lumazine + 2 H2O + phosphate ⇌ H(+) + 1-deoxy-L-glycero-tetrulose 4-phosphate + 5-amino-6-(D-ribitylamino)uracil in the intracellular. 5-amino-6-(D-ribitylamino)uracil butanedionetransferase (EC 2.5.1.78, 2.5.1.9), encoded by ST398NM01_1819.
- H(+) + CDP + flavin mononucleotide ⇌ riboflavin + CTP(3-) in the intracellular. CTP:riboflavin 5'-phosphotransferase (EC 2.7.1.161), encoded by ST398NM01_1274.